Steroid hormone biosynthesis in Ruminococcus sp. CAG:403 (metagenomic species pangenome msp_0405)
Subsystem of Gut microbiome atlas model msp_0405, a genome-scale metabolic model of Ruminococcus sp. CAG:403 (metagenomic species pangenome msp_0405). It holds 4 reactions.
The model file names no subsystems; reactions are grouped by the subsystem or pathway that their identifiers have in BiGG, VMH, KEGG or MetaCyc, so a group may be only a fragment of its pathway.

- H2O + Dehydroepiandrosterone sulfate -> Sulfate + H+ + DHA in the cytosol. 3beta-Hydroxyandrost-5-en-17-one 3-sulfate sulfohydrolase (EC 3.1.6.2), no gene assigned.
- Sulfate + Cholesterol <-> H2O + Cholesterol sulfate in the cytosol. Cholesterol-sulfate sulfohydrolase (EC 3.1.6.2), no gene assigned.
- Sulfate + Pregnenolone <-> H2O + Pregnenolone sulfate in the cytosol. Pregnenolone-sulfate sulfohydrolase (EC 3.1.6.2), no gene assigned.
- H2O + Estrone 3-sulfate -> Sulfate + H+ + Estrone in the cytosol. Estrone 3-sulfate sulfohydrolase (EC 3.1.6.1), no gene assigned.